Organism: Rattus norvegicus
Category: Metabolic

## Summary
A triglyceride (TG, triacylglycerol, TAG, or triacylglyceride) is an ester derived from glycerol and three fatty acids. Triglycerides are the main constituents of body fat in humans and other animals, as well as vegetable fat. They are also present in the blood to enable the bidirectional transference of adipose fat and blood glucose from the liver, and are a major component of human skin oils (Wikipedia). De novo biosynthesis of triglycerides is also known as the phosphatidic acid pathway, and it is mainly associated with the liver and adipose tissue. All membrane-localized enzymes are coloured dark green in the image. First, dihydroxyacetone phosphate (or glycerone phosphate) from glycolysis is used by the cytosolic enzyme glycerol-3-phosphate dehydrogenase [NAD(+)] to synthesize sn-glycerol 3-phosphate. Second, the mitochondrial outer membrane enzyme glycerol-3-phosphate acyltransferase esterifies an acyl-group to the sn-1 position of sn-glycerol 3-phosphate to form 1-acyl-sn-glycerol 3-phosphate (lysophosphatidic acid or LPA). The next three steps are localized to the endoplasmic reticulum membrane. The enzyme 1-acyl-sn-glycerol-3-phosphate acyltransferase converts LPA into phosphatidic acid (1,2-diacyl-sn-glycerol 3-phosphate) by esterifying an acyl-group to the sn-2 position of the glycerol backbone. Next, magnesium-dependent phosphatidate phosphatase catalyzes the conversion of phosphatidic acid into diacylglycerol. Last, the enzyme diacylglycerol O-acyltransferase synthesizes triacylglycerol from diacylglycerol and a fatty acyl-CoA.

## Reactions and transport
1. NADH + Dihydroxyacetone phosphate + Hydrogen Ion => NAD + Glycerol 3-phosphate; enzyme: Glycerol-3-phosphate dehydrogenase [NAD(+)], cytoplasmic (Gpd1l)
2. Pentadecanoyl-CoA + Glycerol 3-phosphate => Coenzyme A + LPA(15:0/0:0); enzyme: Glycerol-3-phosphate acyltransferase 2, mitochondrial (Gpat2)
3. Transport: LPA(15:0/0:0) [Mitochondrial Outer Membrane] => LPA(15:0/0:0) [Endoplasmic Reticulum Membrane]
4. LPA(15:0/0:0) + Eicosadienoyl-CoA => Coenzyme A + PA(15:0/20:2(11Z,14Z)); enzyme: 1-acylglycerol-3-phosphate O-acyltransferase 1
5. Water + PA(15:0/20:2(11Z,14Z)) => DG(15:0/20:2(11Z,14Z)/0:0) + Phosphate; enzyme: Lipin 2
6. DG(15:0/20:2(11Z,14Z)/0:0) + Docosadienoyl-CoA => Coenzyme A + TG(15:0/20:2(11Z,14Z)/22:2(13Z,16Z)); enzyme: Diacylglycerol O-acyltransferase (Dgat1)

## Linked pathways
Glycolysis via Dihydroxyacetone phosphate

## Proteins
Glycerol-3-phosphate dehydrogenase [NAD(+)] (Gpd1l, D3ZAP9); Glycerol-3-phosphate acyltransferase 2, mitochondrial (Gpat2, D3ZI76); 1-acylglycerol-3-phosphate O-acyltransferase 1; Lipin 2; Diacylglycerol O-acyltransferase 1 (Dgat1, Q9ERM3)

## Metabolites
Coenzyme A; DG(15:0/20:2(11Z,14Z)/0:0); Dihydroxyacetone phosphate; Docosadienoyl-CoA; Eicosadienoyl-CoA; Glycerol 3-phosphate; Hydrogen Ion; LPA(15:0/0:0); NAD; NADH; PA(15:0/20:2(11Z,14Z)); Pentadecanoyl-CoA; Phosphate; TG(15:0/20:2(11Z,14Z)/22:2(13Z,16Z)); Water

Pathway: De Novo Triacylglycerol Biosynthesis TG(15:0/20:2(11Z,14Z)/22:2(13Z,16Z)) (SMP0089022, PW090041)